Biotin metabolism in Citrobacter amalonaticus
Subsystem of 35703.153 (emmamglass/ProbioticsAndWomensHealth), a genome-scale metabolic model of Citrobacter amalonaticus. It holds 7 reactions and 12 genes.
The model file names no subsystems; reactions are grouped by the subsystem or pathway that their identifiers have in BiGG, VMH, KEGG or MetaCyc, so a group may be only a fragment of its pathway.
Gene identifiers with a prefix, such as caf:AL524_18710, appear to be sequence matches in KEGG and can belong to other species.

1. 6-Carboxyhexanoyl-Coa:L-Alanine C-Carboxyhexanoyltransferase (Decarboxylating), EC 2.3.1.47
   Pimeloyl-CoA + L-Alanine + H+ <-> 8-Amino-7-oxononanoate + CoA + CO2  (cytosol)
   Genes: caf:AL524_18710 or caf:AL524_17395

2. 7,8-diaminonanoate transaminase, EC 2.6.1.62
   S-Adenosyl-L-methionine + 8-Amino-7-oxononanoate <-> S-Adenosyl-4-methylthio-2-oxobutanoate + 7-8-Diaminononanoate  (cytosol)
   Genes: caf:AL524_18720

3. 7,8-Diaminononanoate:carbon-dioxide cyclo-ligase, EC 6.3.3.3
   7-8-Diaminononanoate + ATP + CO2 -> Dethiobiotin + ADP + Phosphate + 3 H+  (cytosol)
   Genes: caf:AL524_15580 or caf:AL524_18700 or sgl:SG1466

4. S-Adenosyl-L-Methionine:Malonyl-Coa O-Methyltransferase, EC 2.1.1.197
   S-Adenosyl-L-methionine + Malonyl-CoA <-> Malonyl-CoA methyl ester + S-Adenosyl-homocysteine  (cytosol)
   Genes: tho:SP60_05695 or caf:AL524_18705 or cth:Cthe_0024

5. Biotin:CoA ligase (AMP-forming), EC 6.2.1.11, 6.3.4.10, 6.3.4.11
   BIOT + ATP -> Biotinyl-5-AMP + PPi  (cytosol)
   Genes: caf:AL524_04645

6. Biotinyl-5'-AMP:apo-[carboxylase] ligase (AMP-forming), EC 6.3.4.10, 6.3.4.11, 6.3.4.15
   Apo-[carboxylase] + Biotinyl-5-AMP <-> AMP + 2 H+ + Holo-[carboxylase]  (cytosol)
   Genes: caf:AL524_04645

7. Pimelyl-[Acyl-Carrier Protein] Methyl Ester Hydrolase, EC 3.1.1.85
   O-[S-(6-methoxycarbonylhexanoyl)pantetheine-4'-phosphoryl]-L-serine(1-) residue + H2O <-> 7-Hydroxy-7-oxoheptanoyl-[acyl-carrier protein] + Methanol  (cytosol)
   Genes: gsu:GSU2628 or caf:AL524_01170